Folate biosynthesis - Helicobacter pylori 2018
KEGG pathway hpw00790
Organism: Helicobacter pylori 2018 (Prokaryotes > Bacteria > Campylobacterota > Helicobacter)
Derived from the reference map by orthology, which does not show that the pathway is active here.
Class: Metabolism > Metabolism of cofactors and vitamins

PreQ1 biosynthesis, GTP => 7-Aminomethyl-7-deazaguanine (module M00988, complete in this genome)
(1) GTP => Formamidopyrimidine nucleoside triphosphate. GTP + H2O <=> Formamidopyrimidine nucleoside triphosphate (R00428, EC 3.5.4.16). Catalysed by GTP cyclohydrolase IA: folE (hp2018_0913); GTP cyclohydrolase I: hp2018_0945.
(2) Formamidopyrimidine nucleoside triphosphate => 2,5-Diaminopyrimidine nucleoside triphosphate. Formamidopyrimidine nucleoside triphosphate + H2O <=> 2,5-Diaminopyrimidine nucleoside triphosphate + Formate (R05046, EC 3.5.4.16). Catalysed by GTP cyclohydrolase IA: folE; GTP cyclohydrolase I: hp2018_0945.
(3) 2,5-Diaminopyrimidine nucleoside triphosphate <=> 2,5-Diamino-6-(5'-triphosphoryl-3',4'-trihydroxy-2'-oxopentyl)-amino-4-oxopyrimidine (R05048, EC 3.5.4.16). Catalysed by GTP cyclohydrolase IA: folE; GTP cyclohydrolase I: hp2018_0945.
(4) 2,5-Diamino-6-(5'-triphosphoryl-3',4'-trihydroxy-2'-oxopentyl)-amino-4-oxopyrimidine => 7,8-Dihydroneopterin 3'-triphosphate. 7,8-Dihydroneopterin 3'-triphosphate + H2O <=> 2,5-Diamino-6-(5'-triphosphoryl-3',4'-trihydroxy-2'-oxopentyl)-amino-4-oxopyrimidine (R04639, EC 3.5.4.16). Catalysed by GTP cyclohydrolase IA: folE; GTP cyclohydrolase I: hp2018_0945.
(5) 7,8-Dihydroneopterin 3'-triphosphate => 6-Carboxy-5,6,7,8-tetrahydropterin. 7,8-Dihydroneopterin 3'-triphosphate + H2O <=> 6-Carboxy-5,6,7,8-tetrahydropterin + Acetaldehyde + Triphosphate (R09959, EC 4.1.2.50). Catalysed by 6-pyruvoyltetrahydropterin/6-carboxytetrahydropterin synthase: queD (hp2018_0917).
(6) 6-Carboxy-5,6,7,8-tetrahydropterin => 7-Carboxy-7-carbaguanine. 6-Carboxy-5,6,7,8-tetrahydropterin <=> 7-Carboxy-7-carbaguanine + Ammonia (R10002, EC 4.3.99.3). Catalysed by 7-carboxy-7-deazaguanine synthase: queE (hp2018_0918).
(7) 7-Carboxy-7-carbaguanine => 7-Cyano-7-carbaguanine. 2 ATP + Ammonia + 7-Carboxy-7-carbaguanine <=> 2 AMP + 2 Diphosphate + 7-Cyano-7-carbaguanine (R09978, EC 6.3.4.20). Catalysed by 7-cyano-7-deazaguanine synthase: queC (hp2018_0628).
(8) 7-Cyano-7-carbaguanine => 7-Aminomethyl-7-carbaguanine. 7-Aminomethyl-7-carbaguanine + 2 NADP+ <=> 7-Cyano-7-carbaguanine + 2 NADPH + 2 H+ (R07605, EC 1.7.1.13). Catalysed by 7-cyano-7-deazaguanine reductase: hp2018_1353.

Molybdenum cofactor biosynthesis, GTP => molybdenum cofactor (module M00880, complete in this genome)
(1) GTP => (8S)-3',8-Cyclo-7,8-dihydroguanosine 5'-triphosphate. GTP + S-Adenosyl-L-methionine + Reduced acceptor <=> (8S)-3',8-Cyclo-7,8-dihydroguanosine 5'-triphosphate + 5'-Deoxyadenosine + L-Methionine + Acceptor (R09394, EC 4.1.99.22). Catalysed by GTP 3',8-cyclase: moaA (hp2018_0752).
(2) (8S)-3',8-Cyclo-7,8-dihydroguanosine 5'-triphosphate => Precursor Z. (8S)-3',8-Cyclo-7,8-dihydroguanosine 5'-triphosphate + H2O <=> Precursor Z + Diphosphate (R11372, EC 4.6.1.17). Catalysed by cyclic pyranopterin monophosphate synthase: moaC (hp2018_0780).
(3) Precursor Z => Molybdopterin. Precursor Z + 2 Thiocarboxy-[sulfur-carrier protein] <=> Molybdopterin + 2 Sulfur-carrier protein (R09395, EC 2.8.1.12). Catalysed by molybdopterin synthase catalytic subunit: moaE (hp2018_0782).
(4) Molybdopterin => Adenylated molybdopterin. ATP + Molybdopterin <=> Diphosphate + Adenylated molybdopterin (R09726, EC 2.7.7.75). Catalysed by molybdopterin adenylyltransferase: mogA (hp2018_0781).
(5) Adenylated molybdopterin => Molybdoenzyme molybdenum cofactor. Adenylated molybdopterin + Molybdate <=> Molybdoenzyme molybdenum cofactor + AMP + H2O (R09735, EC 2.10.1.1). Catalysed by molybdopterin molybdotransferase: moeA (hp2018_0179).

Tetrahydrofolate biosynthesis, GTP => THF (module M00126, partly present)
(1) GTP => Formamidopyrimidine nucleoside triphosphate. Reaction R00428 (folE, hp2018_0945), as in step 1 of module M00988.
(2) Formamidopyrimidine nucleoside triphosphate => 2,5-Diaminopyrimidine nucleoside triphosphate. Reaction R05046 (folE, hp2018_0945), as in step 2 of module M00988.
(3) 2,5-Diaminopyrimidine nucleoside triphosphate => 2,5-Diamino-6-(5'-triphosphoryl-3',4'-trihydroxy-2'-oxopentyl)-amino-4-oxopyrimidine. Reaction R05048 (folE, hp2018_0945), as in step 3 of module M00988.
(4) 2,5-Diamino-6-(5'-triphosphoryl-3',4'-trihydroxy-2'-oxopentyl)-amino-4-oxopyrimidine => 7,8-Dihydroneopterin 3'-triphosphate. Reaction R04639 (folE, hp2018_0945), as in step 4 of module M00988.
(5) 7,8-Dihydroneopterin 3'-triphosphate => Dihydroneopterin phosphate. Reaction R04638. No gene is listed for this step.
(6) Dihydroneopterin phosphate => 7,8-Dihydroneopterin. Reaction R04621. No gene is listed for this step.
(7) 7,8-Dihydroneopterin => 6-(Hydroxymethyl)-7,8-dihydropterin. 7,8-Dihydroneopterin <=> Glycolaldehyde + 6-(Hydroxymethyl)-7,8-dihydropterin (R03504, EC 4.1.2.25). Catalysed by 7,8-dihydroneopterin aldolase/epimerase/oxygenase: folB2 (hp2018_1447).
(8) 6-(Hydroxymethyl)-7,8-dihydropterin => 6-Hydroxymethyl-7,8-dihydropterin diphosphate. ATP + 6-(Hydroxymethyl)-7,8-dihydropterin <=> AMP + 6-Hydroxymethyl-7,8-dihydropterin diphosphate (R03503, EC 2.7.6.3). Catalysed by 2-amino-4-hydroxy-6-hydroxymethyldihydropteridine diphosphokinase: hp2018_0418.
(9) From the product of step 7: 6-(Hydroxymethyl)-7,8-dihydropterin => Dihydropteroate. 6-(Hydroxymethyl)-7,8-dihydropterin + 4-Aminobenzoate <=> Dihydropteroate + H2O (R03066, EC 2.5.1.15). Catalysed by dihydropteroate synthase: hp2018_1191.
(10) From the product of step 8: 6-Hydroxymethyl-7,8-dihydropterin diphosphate => Dihydropteroate. 6-Hydroxymethyl-7,8-dihydropterin diphosphate + 4-Aminobenzoate <=> Diphosphate + Dihydropteroate (R03067, EC 2.5.1.15). Catalysed by dihydropteroate synthase: hp2018_1191.
(11) Dihydropteroate => Dihydrofolate. ATP + Dihydropteroate + L-Glutamate <=> ADP + Orthophosphate + Dihydrofolate (R02237, EC 6.3.2.12, 6.3.2.17). Catalysed by dihydrofolate synthase / folylpolyglutamate synthase: hp2018_1503.
(12) Dihydrofolate <=> Tetrahydrofolate. Reaction R00936 or R00939. No gene is listed for this step.

Further reactions
- GTP => 2,5-Diamino-6-(5-phospho-D-ribosylamino)pyrimidin-4(3H)-one. GTP + 4 H2O <=> Formate + 2,5-Diamino-6-(5-phospho-D-ribosylamino)pyrimidin-4(3H)-one + 2 Orthophosphate (R00425, EC 3.5.4.25). Catalysed by GTP cyclohydrolase II: ribA (hp2018_0784); 3,4-dihydroxy 2-butanone 4-phosphate synthase / GTP cyclohydrolase II: ribA (hp2018_0786).
- 7,8-Dihydroneopterin 3'-triphosphate => 6-Pyruvoyltetrahydropterin. 7,8-Dihydroneopterin 3'-triphosphate <=> 6-Pyruvoyltetrahydropterin + Triphosphate (R04286, EC 4.2.3.12). Catalysed by 6-pyruvoyltetrahydropterin/6-carboxytetrahydropterin synthase: queD.
- 7,8-Dihydroneopterin => 7,8-Dihydroxanthopterin. 7,8-Dihydroneopterin + Oxygen <=> 7,8-Dihydroxanthopterin + Formate + Glycolaldehyde (R11037, EC 1.13.11.81). Catalysed by 7,8-dihydroneopterin aldolase/epimerase/oxygenase: folB2.
- 7,8-Dihydroneopterin <=> 7,8-Dihydromonapterin (R11073, EC 5.1.99.8). Catalysed by 7,8-dihydroneopterin aldolase/epimerase/oxygenase: folB2.
- Tetrahydrofolate <=> THF-L-glutamate. ATP + Tetrahydrofolate + L-Glutamate <=> ADP + Orthophosphate + THF-L-glutamate (R00942, EC 6.3.2.17). Catalysed by dihydrofolate synthase / folylpolyglutamate synthase: hp2018_1503.
- Molybdoenzyme molybdenum cofactor => Guanylyl molybdenum cofactor. Molybdoenzyme molybdenum cofactor + GTP <=> Guanylyl molybdenum cofactor + Diphosphate (R11581, EC 2.7.7.77). Catalysed by molybdenum cofactor guanylyltransferase: mobA (hp2018_0753).
- Chorismate => 4-Amino-4-deoxychorismate. Chorismate + L-Glutamine <=> 4-Amino-4-deoxychorismate + L-Glutamate (R01716, EC 2.6.1.85). Catalysed by para-aminobenzoate synthetase / 4-amino-4-deoxychorismate lyase: hp2018_0303.
- 4-Amino-4-deoxychorismate => 4-Aminobenzoate. 4-Amino-4-deoxychorismate <=> 4-Aminobenzoate + Pyruvate (R05553, EC 4.1.3.38). Catalysed by para-aminobenzoate synthetase / 4-amino-4-deoxychorismate lyase: hp2018_0303.
- THF-polyglutamate <=> THF-polyglutamate. ATP + THF-polyglutamate(n) + L-Glutamate <=> ADP + Orthophosphate + THF-polyglutamate(n+1) (R04241, EC 6.3.2.17). Catalysed by dihydrofolate synthase / folylpolyglutamate synthase: hp2018_1503.

Compounds on the reference map, across all species
GTP; Tetrahydrofolate; 5-Phospho-alpha-D-ribose 1-diphosphate; 4-Hydroxybenzoate; Chorismate; Glycolaldehyde; Dihydrobiopterin; Tetrahydrobiopterin; Dihydrofolate; Folate; 4-Aminobenzoate; Sepiapterin; Dihydropteroate; 5,6,7,8-Tetrahydromethanopterin; 6-(Hydroxymethyl)-7,8-dihydropterin; 2,5-Diamino-6-(5-phospho-D-ribosylamino)pyrimidin-4(3H)-one; Pyrimidodiazepine; 7,8-Dihydrobiopterin; THF-polyglutamate; 6-Pyruvoyltetrahydropterin; 6-Lactoyl-5,6,7,8-tetrahydropterin; 6-Hydroxymethyl-7,8-dihydropterin diphosphate; 7,8-Dihydroneopterin; 7,8-Dihydroneopterin 3'-triphosphate; Formamidopyrimidine nucleoside triphosphate; 2,5-Diaminopyrimidine nucleoside triphosphate; Molybdopterin; Dihydroneopterin phosphate; Neopterin; 7,8-Dihydromethanopterin; 2,5-Diamino-6-(5'-triphosphoryl-3',4'-trihydroxy-2'-oxopentyl)-amino-4-oxopyrimidine; Biopterin; THF-L-glutamate; 4-Amino-4-deoxychorismate; 4a-Hydroxytetrahydrobiopterin; 7-Cyano-7-carbaguanine; 7-Aminomethyl-7-carbaguanine; Molybdoenzyme molybdenum cofactor; Precursor Z; Tetrahydrosarcinapterin; Adenylated molybdopterin; Guanylyl molybdenum cofactor; 6-Carboxy-5,6,7,8-tetrahydropterin; 7-Carboxy-7-carbaguanine; L-threo-Tetrahydrobiopterin; 4-(beta-D-Ribofuranosyl)aniline 5'-phosphate; N-[(7,8-Dihydropterin-6-yl)methyl]-4-(beta-D-ribofuranosyl)aniline 5'-phosphate; 7,8-Dihydroneopterin 2'-phosphate; 7,8-Dihydroneopterin 2',3'-cyclic phosphate; 5,6,7,8-Tetrahydromonapterin; 7,8-Dihydromonapterin; 7,8-Dihydroxanthopterin; 7,8-Dihydromonapterin 3'-triphosphate; 4-(beta-D-Ribofuranosyl)phenol 5'-phosphate; (8S)-3',8-Cyclo-7,8-dihydroguanosine 5'-triphosphate; Cytidylyl molybdenum cofactor; Thio-molybdenum cofactor; 6-(1'-Hydroxy-2'-oxopropyl)-tetrahydropterin

Modules complete in this genome
- Molybdenum cofactor biosynthesis, GTP => molybdenum cofactor (M00880)
- PreQ1 biosynthesis, GTP => 7-Aminomethyl-7-deazaguanine (M00988)

Related pathways
- Purine metabolism; Benzoate degradation; Phenylalanine, tyrosine and tryptophan biosynthesis; One carbon pool by folate; Methane metabolism
